688246.3 (emmamglass/ProbioticsAndWomensHealth): Monoterpenoid biosynthesis
Organism: Hallella multisaccharivorax DSM 17128
3 reactions and 1 gene.
The model file names no subsystems; reactions are grouped by the subsystem or pathway that their identifiers have in BiGG, VMH, KEGG or MetaCyc, so a group may be only a fragment of its pathway.

- Limonene + NADPH + O2 + H+ => (-)-trans-Carveol + H2O + NADP in the cytosol. (-)-Limonene,NADPH:oxygen oxidoreductase (6-hydroxylating) (EC 1.14.13.48), encoded by ag:AAC25032.
- NADP + (-)-trans-Carveol <=> Carvol + NADPH + H+ in the cytosol. Carveol Dehydrogenase (EC 1.1.1.243), encoded by ag:AAC25032.
- NADPH + O2 + H+ + Limonene => Perillyl alcohol + H2O + NADP in the cytosol. (-)-Limonene,NADPH:oxygen oxidoreductase (7-hydroxylating) (EC 1.14.13.49), encoded by ag:AAC25032.